One subsystem of blankName (saracardoso/Metabolic_Models), a genome-scale metabolic model of Homo sapiens: 1497 reactions.

- H+ [extracellular] + inositol-1-phosphate [extracellular] -> H+ [cytosol] + inositol-1-phosphate [cytosol]. Transport of Myo-Inositol 1-Phosphate, Proton Symport, no gene assigned. PMID 8145081. Closed in the default model.
Boundary reactions, extracellular, closed by default: benzo[a]pyrene; naphthalene; aflatoxin B1; trichloroethene; bromobenzene; 7,12-dimethylbenz[a]anthracene; 4-(n-nitrosomethylamino)-1-(3-pyridyl)-1-butanone; 1-nitronaphthalene; 1,1-dichloroethylene; 1,2-dibromoethane; chylomicron; SMCFA-blood-pool; heptylic acid; undecylic acid; NEFA blood pool in; VLDL; LDL; HDL remnant; NEFA blood pool out; phospholipids extracellular pool; PNP; lactose; thiamin-P; thiamin-PPP; dihydroneopterin; biocytin; heparan sulfate proteoglycan; keratan sulfate I, degradation product 1; hyaluronan biosynthesis, precursor 1; PA6; LPL; gamma-tocotrienol; chitin-component; 1-organyl-2-lyso-sn-glycero-3-phosphocholine; 10-formyl-THF; 10-formyl-THF-glu(5); 10-formyl-THF-glu(6); 10-formyl-THF-glu(7); fatty acid pool; (24R)-24,25-dihydroxycalciol; 4-nitrocatechol; 4-hydroxy-tolbutamide; 4-nitrophenyl-sulfate; 5alpha-dihydrotestosterone-sulfate; pentaglutamyl-folate(THF); 6beta-hydroxytestosterone; hexaglutamyl-folate(THF); heptaglutamyl-folate(THF); type III A glycolipid; type IIIAb; N-acetylglucosamine; acetylcholine; sialyl(1,3)-sialyl(2,6)-galactosylgloboside; sialyl(2,3)-sialyl(2,6)-galactosylgloboside; VI3NeuAc-nLc6Cer; 1-alkyl-2-lysoglycerol-3-phosphocholine; alpha-pinene-oxide; (+)-alpha-pinene; bilirubin-monoglucuronoside; CMP; coumarin; deoxyadenosine; digalactosylceramidesulfate; deoxyinosine; deoxyribose; aflatoxin B1-exo-8,9-epoxide; ebastine; hydroxylated-ebastine; III3Fuc-nLc6Cer; glycolipid; fucacgalfucgalacglcgalgluside heparan sulfate; IV3NeuAc,III3Fuc-nLc4Cer; fucfuc132galacglcgal14acglcgalgluside heparan sulfate; fucfucfucgalacglc13galacglcgal14acglcgalgluside heparan sulfate; fucfucfucgalacglcgal14acglcgalgluside heparan sulfate; lacto-N-fucopentaosyl-III-ceramide; fucgalfucgalacglcgalgluside heparan sulfate; fucosyl-galactosylgloboside; 6-deoxy-L-galactose; gal-glcnac-gal-globoside; galfuc12gal14acglcgalgluside heparan sulfate; galfucgalacglcgal14acglcgalgluside heparan sulfate; galgalfucfucgalacglcgalacglcgal14acglcgalgluside heparan sulfate; galgalgalthcrm heparan sulfate; GD1beta; GP1c; guanine; 4-hydroxy-17beta-estradiol; umbelliferone; 6-hydroxypaclitaxel; IDP; leukotriene A4; maltotriose; 3-mercaptolactate-cysteine-disulfide; nifedipine; hydroxy-nifedipine; hydroxide; (1R,2S)-naphthalene 1,2-oxide; [protein]-L-lysine; perillyl alcohol; sphingosylphosphorylcholine; starch structure 1; starch structure 2; paclitaxel; thymine; tolbutamide; trehalose; 3,5,3-triiodothyronine-4-sulfate; testosterone sulfate; tyramine-O-sulfate; 14-hydroxytetradecanoic acid; 16-hydroxyhexadecanoic acid; 19-hydroxytestosterone; galactosylglycerol; maltodecaose; phenylacetylglycine; itaconate; ADP-glucose; ADP-mannose; D-ribulose; hyodeoxycholate; glycodeoxycholate; 4-nitrophenyl-phosphate; 5-L-gamma-glutamyl; G00022; G00086; spermine dialdehyde; G00079; G00082; G00083; n5m2masn; dem2emgacpail_prot heparan sulfate; glcnac-alpha-1,4-core 2; 3-deoxy-D-glycero-D-galacto-2-nonulosonic acid; eumelanin; core 5; core 7; core 8; 4-hydroxyretinoic acid; m3gacpail_prot heparan sulfate; albumin; Fatty Acid 9-Cis-Retinol; (4Z,7Z,10Z,13Z,16Z)-DPA; Ley Glycolipid; glycogenin G4G7; Glycogen, Structure 4 (Glycogenin-1,6-{2[1,4-Glc], [1,4-Glc]}); Glycogen, Structure 5 (Glycogenin-2[1,4-Glc]); (6Z,9Z)-octadecadienoic acid; (6Z,9Z,12Z,15Z,18Z,21Z)-THA; (6Z,9Z,12Z,15Z,18Z)-TPA.
Boundary reactions, extracellular, closed by default: cholest-5-ene-3beta,7alpha,27-triol; 6-[(1S,2R)-1,2-dihydroxy-3-triphosphooxypropyl]-7,8-dihydropterin; dTMP; dTTP; isomaltose; gamma-glutamyl-beta-cyanoalanine; gamma-glutamyl-3-aminopropiononitrile; prostaglandin H2; prostaglandin I2; dTDP; L-3-cyanoalanine; antichymotrypsin; antitrypsin; fibrinogen; haptoglobin; plasminogen; prothrombin; prostaglandin B1; prostaglandin C1; prostaglandin C2; prostaglandin G2; spermine monoaldehyde; spermidine monoaldehyde 2; spermidine dialdehyde; hypothiocyanite; spermidine monoaldehyde 1; maltopentaose; beta-casomorphin; beta-casomorphin (1-6); neocasomorphin; neocasomorphin (1-5); apelin-13; apelin-(1-12); maltoheptaose; maltononaose; 2,3-cyclic-UMP; 3-UMP; kinetensin; kinetensin 1-7; kinetensin 1-8; neuromedin N; neuromedin N(1-4); kinetensin 1-3; kinetensin 4-8; N-acetyl-seryl-aspartyl-lysyl-proline; N-acetyl-seryl-aspartate; lysyl-proline; hypochlorite; UDP-galactose; D-galactosyl-N-acylsphingosine; alpha-CEHC-glucuronide; 3-carboxy-alpha-chromanol; Malonyl Carnitine; Succinyl Carnitine; Lauroyl Carnitine; Tetradecadienoyl Carnitine; D-alanyl-D-alanine; Beta-Glucans; Beta Glucan-Glycocholate Complex; Beta Glucan-Taurocholic Acid Complex; Beta Glucan-Taurodeoxycholic Acid Complex; Glycyl-Glycine; Gums; Guar Gum-Deoxyxholic Acid Complex; Guar Gum-Glycocholate Complex; Guar Gum-Taurocholic Acid Complex; Leucyl-Glycine; Pectin; Pectin-Deoxycholic Acid Complex; Pectin-Glycocholate Complex; Pectin-Taurocholic Acid Complex; Psyllium; Psillium-Glycocholic Acid Complex; Psyllium-Taurocholic Acid Complex; Psyllium-Taurodeoxycholic Acid Complex; S-Sulfo-L-Cysteine; cysteamine; dephospho-CoA; hypotaurine; phosphopantetheine; pantetheine; N-carbamoyl-L-aspartate; 3-ureidopropionate; dCMP; xanthosine-5-phosphate; orotidine-5-phosphate; palmitoleoyl-carnitine; 3-Methyl-Thio-Propionate; 2-oxoadipate; 3-ureidoisobutyrate; dihydrothymine; Acetyl-L-Lysine; Acetyl-Threonine; 2-Hydroxyadipic Acid; 19-Hydroxyandrost-4-Ene-3,17-Dione; biliverdin; N-acetylmethionine; lipoxin B4; N-acetyl-L-alanine; N-acetyl-L-asparagine; 5,12,20-TriHETE; N-formimino-L-glutamate; homocarnosine; 20-COOH-LTB4; 20-OH-LTB4; inositol-1-phosphate; N-acetyl-L-aspartate; N-(omega)-hydroxyarginine; saccharopine; Cia-5,8, Tetradecadienoic Acid; threonate; 10-HETE; 1-Vaccenoyl-Cholesterol, Cholesterol-Ester (18:1, Delta 11); 1-Linoleoyl-Cholesterol, Cholesterol-Ester (18:2, Delta 9, 12); 1-Gamma-Linolenoyl-Cholesterol, Cholesterol-Ester (18:3, Delta 6, 9, 12); Cholesteryl Arachidonate, Cholesterol-Ester (20:4, Delta 5,8,11,14); 1-Timnodnoyl-Cholesterol, Cholesterol-Ester (20:5, Delta 5,8,11,14,17); Cholesteryl Docosahexanoate, Cholesterol-Ester (22:6, Delta 4,7,10,13,16,19); Acetyl Isoleucine (Chemspider Id: 9964364); N-Acetylleucine; Acetylhomoserine; Phenylacetylglycine_phacgly; N-acetyl-L-glutamate; Glycerol 2-Phosphate; L-cysteate; OAA; Phenyllactate; (9E)-tetradecenoic acid; P-Cresol; P-Cresol Sulfate; L-Prolinylglycine; Alanyl-Arginyl-Cysteine; Alanyl-Arginyl-Glycine; Alanyl-Asparaginyl-Leucine; Alanyl-Glycyl-Lysine; Alanyl-Histidyl-Alanine; Alanyl-Lysine-Threonine; Arginyl-Alanyl-Alanine; Arginyl-Alanine-Phenylalanine; Arginyl-Alanyl-Threonine; Arginyl-Arginine; Arginyl-Arginyl-Lysine; Arginyl-Arginyl-Metheonine; Arginyl-Cystinyl-Glycine; Arginyl-Cystinyl-Serine; Arginyl-Glutamyl-Glutamate; Arginyl-Glutamyl-Proline; Arginyl-Glycyl-Glycine; Arginyl-Histidyl-Threonine; Arginyl-Leucyl-Phenylalanine.
Boundary reactions, extracellular, closed by default: Arginyl-Lysyl-Aspartate; Arginyl-Phenylalanine-Arginine; Arginyl-Prolyl-Methionine; Arginyl-Prolyl-Threonine; Arginyl-Seryl-Serine; Argtyrval; Arginyl-Valyl-Cysteine; Arginyl-Valyl-Tryptophan; Asparaginyl-Asparaginyl-Arginine; Asparaginyl-Cysteinyl-Cysteine; Asparaginyl-Methionyl-Proline; Asparaginyl-Phenylalanyl-Aspartate; Asparaginyl-Phenylalanyl-Cysteine; Asparaginyl-Tyrosyl-Glycine; Asparaginyl-Tyrosyl-Phenylalanine; Asparaginyl-Tyrosyl-Threonine; Asparaginyl-Alanyl-Arginine; Aspartyl-Asparaginyl-Glutamate; Aspartyl-Glutamate; Aspartyl-Glutamyl-Proline; Aspartyl-Glutamyl-Tryptophan; Aspartyl-Histidyl-Cysteine; Aspartyl-Histidyl-Proline; Aspartyl-Lysyl-Histidine; Aspartyl-Methionyl-Aspartate; Aspartyl-Prolyl-Lysine; Aspartyl-Valyl-Asparagine; Cystyl-Asparaginyl-Methionine; Cystyl-Aspartyl-Phenylalanine; Cystyl-Cysteine; Cystyl-Glutaminyl-Methionine; Cystyl-Glutamyl-Histidine; Cystyl-Glutamyl-Tryptophan; Cystyl-Leucyl-Threonine; Cystyl-Seryl-Methionine; Cystyl-Tyrosyl-Asparagine; Glutaminyl-Asparaginyl-Glutamine; Glutaminyl-Histidyl-Histidine; Glutaminyl-Histidyl-Lysine; Glutaminyl-Lysyl-Lysine; Glutaminyl-Lysyl-Tryptophan; Glutaminyl-Prolyl-Glutamate; Glutaminyl-Tryptophanyl-Glutamate; Glutaminyl-Tyrosyl-Leucine; Glutaminyl-Arginyl-Leucine; Glutaminyl-Asparaginyl-Leucine; Glutamyl-Glutamate; Glutamyl-Isoleucyl-Lysine; Glutamyl-Leucine; Glutamyl-Methionine; Glutamyl-Methioninyl-Histidine; Glutamyl-Threonine; Glutamyl-Threonyl-Lysine; Glutamyl-Tryptophanyl-Alanine; Glycyl-Histidyl-Asparagine; Glycyl-Histidyl-Lysine; Glycyl-Lysyl-Cysteine; Glycyl-Lysyl-Phenylalanine; Glycyl-Tyrosyl-Lysine; Glycyl-Valyl-Histidine; Histidyl-Arginyl-Cysteine; Histidyl-Arginyl-Serine; Histidyl-Aspartate; Histidyl-Cystyl-Cysteine; Histidyl-Glutaminyl-Alanine; Histidyl-Glutamate; Histidyl-Glutamyl-Glutamine; Histidyl-Lysyl-Lysine; Histidyl-Histidyl-Lysine; Histidyl-Lysyl-Alanine; Histidyl-Lysyl-Glutamate; Histidyl-Lysyl-Isoleucine; Histidyl-Lysyl-Threonine; Histidyl-Lysyl-Valine; Histidyl-Methionine; Histidyl-Methionyl-Glutamine; Histidyl-Phenylalanyl-Arginine; Histidyl-Prolyl-Lysine; Histidyl-Tryptophanyl-Histidine; Isoleucyl-Arginyl-Isoleucine; Isoleucyl-Asparaginyl-Histidine; Isolecyl-Aspartate; Isolecyl-Glutaminyl-Glutamate; Isolecyl-Glycyl-Arginine; Isolecyl-Prolyl-Lysine; Isolecyl-Seryl-Arginine; Isolecyl-Tryptophanyl-Tyrosine; Leucyl-Alanyl-Arginine; Leucyl-Asparaginyl-Aspartate; Leucyl-Aspartyl-Lysine; Leucyl-Leucyl-Tryptophan; Leucyl-Proline; Leucyl-Prolyl-Arginine; Leucyl-Seryl-Tryptophan; Leucyl-Tryptophan; Leucyl-Tryptophanyl-Arginine; Leucyl-Tyrosyl-Tyrosine; Leucyl-Valine; Lysyl-Arginyl-Leucine; Lysyl-Cysteinyl-Histidine; Lysyl-Glutaminyl-Phenylalanine; Lysyl-Lysyl-Lysine; Lysyl-Phenylalanyl-Isoleucine; Lysyl-Tryptophanyl-Arginine; Lysyl-Tyrosyl-Isoleucine; Lysyl-Valyl-Phenylalanine; Lysyl-Valyl-Tryptophan; Methionyl-Arginyl-Leucine; Methionyl-Asparaginyl-Tyrosine; Methionyl-Glutaminyl-Tyrosine; Methionyl-Glycyl-Arginine; Methionyl-Histidyl-Lysine; Methionyl-Methionyl-Isoleucine; Methionyl-Phenylalanyl-Arginine; Methionyl-Tryptophanyl-Phenylalanine; Phenylalanyl-Asparaginyl-Methionine; Phenylalanyl-Aspartate; Phenylalanyl-Glutaminyl-Phenylalanine; Phenylalanyl-Leucine; Phenylalanyl-Leucyl-Aspartate; Phenylalanyl-Leucyl-Histidine; Phenylalanyl-Lysyl-Alanine; Phenylalanyl-Lysyl-Proline; Phenylalanyl-Phenylalanine; Phenylalanyl-Phenylalaninyl-Asparagine; Phenylalanyl-Phenylalaninyl-Threonine; Phenylalanyl-Prolyl-Arginine; Phenylalanyl-Seryl-Tryptophan; Phenylalanyl-Threonyl-Lysine; Phenylalanyl-Tryptophanyl-Leucine; Phenylalanyl-Tyrosine; Phenylalanyl-Tyrosinyl-Glutamine; Phenylalanyl-Tyrosinyl-Lysine; Prolyl-Arginyl-Aspartate; Prolyl-Arginyl-Cysteine; Prolyl-Asparaginyl-Cysteine; Prolyl-Cysteine; Prolyl-Glutaminyl-Proline; Prolyl-Glutamatsyl-Lysine; Prolyl-Histidine; Prolyl-Histidyl-Tyrosine; Prolyl-Leucyl-Arginine; Prolyl-Lysyl-Proline; Prolyl-Phenylalanine; Prolyl-Prolyl-Arginine; Prolyl-Prolyl-Proline; Prolyl-Tryptophanyl-Lysine; Prolyl-Tryptophanyl-Threonine; Prolyl-Valyl-Glutamine; Seryl-Arginyl-Alanine.
Boundary reactions, extracellular, closed by default: Seryl-Arginyl-Tryptophan; Seryl-Cysteinyl-Arginine; Seryl-Glycyl-Glutamate; Seryl-Lysyl-Histidine; Seryl-Phenylalanyl-Lysine; Seryl-Tryptophanyl-Histidine; Threonyl-Arginyl-Tyrosine; Threonyl-Asparaginyl-Tyrosine; Threonyl-Glutaminyl-Glutamate; Threonyl-Glutaminyl-Tyrosine; Threonyl-Histidinyl-Histidine; Threonyl-Isoleucyl-Arginine; Threonyl-Methionyl-Arginine; Threonyl-Phenylalanyl-Arginine; Threonyl-Seryl-Arginine; Threonyl-Threonyl-Arginine; Threonyl-Tyrosyl-Methionine; Tryptophanyl-Alanyl-Proline; Tryptophanyl-Arginyl-Alanine; Tryptophanyl-Aspartyl-Aspartate; Tryptophanyl-Glutaminyl-Glutamine; Tryptophanyl-Glutamyl-Glycine; Tryptophanyl-Glutamyl-Leucine; Tryptophanyl-Glutamyl-Proline; Tryptophanyl-Glutamyl-Tyrosine; Tryptophanyl-Glycyl-Leucine; Tryptophanyl-Glycyl-Phenylalanine; Tryptophanyl-Glycyl-Valine; Tryptophanyl-Histidyl-Methionine; Tryptophanyl-Isoleucyl-Lysine; Tryptophanyl-Isoleucyl-Tryptophan; Tryptophanyl-Leucyl-Valine; Tryptophanyl-Lysine; Tryptophanyl-Methionyl-Arginine; Tryptophanyl-Methionyl-Valine; Tryptophanyl-Phenylalanine; Tryptophanyl-Prolyl-Glycine; Tryptophanyl-Prolyl-Leucine; Tryptophanyl-Prolyl-Valine; Tryptophanyl-Seryl-Tyrosine; Tryptophanyl-Threonyl-Glutamate; Tryptophanyl-Threonyl-Isoleucine; Tryptophanyl-Threonyl-Tyrosine; Tryptophanyl-Tyrosyl-Glutamine; Tryptophanyl-Tyrosyl-Tyrosine; Tryptophanyl-Valyl-Aspartate; Tyrosyl-Alanine; Tyrosyl-Alaninyl-Phenylalanine; Tyrosyl-Arginyl-Glutamate; Tyrosyl-Arginyl-Serine; Tyrosyl-Aspartyl-Arginine; Tyrosyl-Cysteinyl-Glycine; Tyrosyl-Cysteinyl-Threonine; Tyrosyl-Glutamate; Tyrosyl-Leucyl-Arginine; Tyrosyl-Phenylalanyl-Tyrosine; Tyrosyl-Threonine; Tyrosyl-Tryptophanyl-Phenylalanine; Tyrosyl-Tyrosine; Tyrosyl-Valyl-Methionine; Valyl-Arginyl-Glycine; Valyl-Histidyl-Asparagine; Valyl-Leucyl-Phenylalanine; Valyl-Lysyl-Tyrosine; Valyl-Phenylalanyl-Arginine; Valyl-Prolyl-Tryptophan; Valyl-Seryl-Arginine; Valyl-Tryptophanyl-Phenylalanine; Valyl-Tryptophanyl-Valine; Valyl-Valine; Tryptophanyl-Glycyl-Aspartate; Hexanoate (N-C6:0); glcnac-alpha-1,4-core 1; de-Fuc form of PA6 (wo peptide linkage); creatine-phosphate; cis-aconitate; O-methylhippurate; 5beta-cholestane-3alpha,7alpha,26-triol; 7alpha-hydroxycholest-4-en-3-one; 7alpha,12alpha-dihydroxycholest-4-en-3-one; Glycylleucine; Glycyl-Phenylalanine; Glycylproline; D-glucarate; maltohexaose; 2-methylbutyrylglycine; 3-methylcrotonoylglycine; N-Acetyl-Tyrosine; Vanil-Lactate; N-Acetylvanilalanine; 2-Hydroxy-3-Methyl-Valerate; 2-Methyl-3-Hydroxy-Butyrate; 3-Methyl-Glutaconate; 3-Methyl-Glutarate; Propionyl-Glycine; Mevalonate-Lactone; Tiglyl Glycine; Glutaconate; 3-Hydroxyisovaleric Acid; 3-Hydroxy-Adipate; 3-Hydroxy-Sebacic Acid; 3-Hydoxy-Suberic Acid; 5-Hydroxyhexanoic Acid; 7-Hydroxy-Octanoate; Ethylmalonic Acid; Hexanoyl-Glycine; Methyl-Succinate; Suberyl-Glycine; Trans,Cis,Cis-2,11,14-Eicosatrienoic Acid; isobutyrylglycine; succinate semialdehyde; 16alpha-hydroxydehydroepiandrosterone; 2-hydroxyestradiol-17beta; 2-methoxyestrone; cholesterol-ester-palm; 15-deoxy-prostaglandin J2; tryptamine; N-methylsalsolinol; S-adenosylmethioninamine; apoB100; apoC2; apoC3; 4-S-Glutathionyl-5,6-Dihydroxyindoline; 5-S-Cysteinyldopamine; 6,7-dihydroxy-1,2,3,4-tetrahydroisoquinoline; 1,2-dehydrosalsolinol; CMP-N-acetylneuraminate; GD2; GD1a; 5-S-Cysteinylglycine Dopa; 5-S-cysteinyldopa; Ganglioside Gm1; GM1b; GD1b; GT1b; 3-Dehydrochenodeoxychollyc acid; 7oxo-3alpha-hydroxy-5beta-cholan-24-oic acid; 3-Dehydrocholic acid; 3oxo-7alpha,12alpha-Dihydroxy-5beta-cholan-24-oic acid; 3-dehydro-Deoxycholate; 3-dehydro-Lithocholate; Cholic acid-24glucuronide, CA-24G; Cholic acid 3-sulfate; Chenodeoxycholic acid-24glucuronide, CDCA-24G; Chenodeoxycholic acid-3glucuronide, CDCA-3G; Deoxycholic acid-24glucuronide, CDA-24G; Deoxycholic acid-3glucuronide, CDA-3G; Deoxycholic acid 3-sulfate; Glycocholic acid 3-sulfate; Glycochenodeoxycholic acid 3-sulfate; Glycodeoxycholic acid 3-sulfate; Glycoursodeoxycholic acid 3-sulfate.
Boundary reactions, extracellular, closed by default: Hyocholic acid-24glucuronide, HCA-24G; Hyocholic acid-6glucuronide, HCA-6G; Hyodeoxycholic acid-24glucuronide, HDCA-24G; Hyodeoxycholic acid-6glucuronide, HDCA-6G; Hyocholic acid; gamma-Muricholate; Lithocholic acid-24glucuronide, CDCA-24G; Lithocholic acid-3glucuronide, CDCA-3G; Lithocholic acid 3-sulfate; Taurocholic acid 3-sulfate; Taurochenodeoxycholic acid 3-sulfate; Taurodeoxycholic acid 3-sulfate; Taurohyocholic acid; N-(3alpha,6alpha,7alpha-Trihydroxy-5beta-cholan-24-oyl)taurine; Tauroursodeoxycholic acid 3-sulfate; 12-HT or M-VI, 12-hydroxy tacrolimus; 13,31-O-Didesmethyl-tacrolimus; 13-O-desmethyl tacrolimus, 13-DMT or M-I; 1,4-Dihydroxy-midazolam; 13,15-O-didesmethyl tacrolimus; 15,31-O-Didesmethyl-tacrolimus; 15-DMT or M-III, 15-O-desmethyl tacrolimus; 1-hydroxy S-ibuprofen; 1-hydroxy S-ibuprofen-glucuronide; 1'-OH-midazolam-glucuronide; 1'-OH-midazolam; 2-hydroxy-atorvastatin-acid / ortho-hydroxy-atorvastatin acid; 2-hydroxy-atorvastatin-acyl-glucuronide; 2-hydroxy-atorvastatin-lactone / ortho-hydroxy-atorvastatin lactone; 2-hydroxy-atorvastatin-lactone-glucuronide; 2-hydroxy-R-ibuprofen; 2-hydroxy-S-ibuprofen; 2-hydroxy S-ibuprofen-glucuronide; 31-DMT or M-II, 31-O-desmethyl tacrolimus; 3'-alpha,5'beta-dihydroxy-pravastatin / 3'-alpha5'beta6'beta-trihydroxy pravastatin; 3',5'-dihydrodiol-simvastatin-lactone form; 3-hydroxy R-ibuprofen; 3-hydroxy S-ibuprofen; 3-hydroxy S-ibuprofen-glucuronide; 3''-hydroxy-lovastatin acid form; 3'-hydroxy-simvastatin-acid form; 3-alpha-iso-pravastatin; 3-hydroxy-acetaminophen; 4-beta-OH-gliclazide; 4-hydroxy-atorvastatin-acid / para-hydroxy-atorvastatin acid; 4-hydroxy-atorvastatin-lactone / para-hydroxy-atorvastatin lactone; 4-OH-midazolam-glucuronide; 4-OH-midazolam; 3-keto-5,6,-dihydroxy-pravastatin; 5,6-epoxy-3-alpha-iso-pravastatin; 5-hydroxy-fluvastatin; 5-hydroxy-fluvastatin-glucuronide; 6-alpha-OH-gliclazide; 6-beta-OH-gliclazide; 6-beta-OH-gliclazide-glucuronide; 6'-beta-carboxy-simvastatin-acid form; 6-epipravastatin; 6'-beta-hydroxy-lovastatin lactone form; 6'-beta-hydroxy-methyl-simvastatin-acid form; 6'-beta-hydroxy simvastatin acid; 6'-exomethylene-lovastatin-acid form; 6'-exomethylene-lovastatin lactone form; 6-hydroxy-fluvastatin; 6-hydroxy-fluvastatin-glucuronide; 7-alpha-OH-gliclazide; 7-beta-OH-gliclazide; 7-beta-OH-gliclazide-glucuronide; 7-hydroxy-3-alpha-iso-pravastatin; acetaminophen/paracetamol; Acetaminophen glucuronide; acetaminophen-glutathione-conjugate; AM19 (cyclosporine); AM1A4N (cyclosporine); AM1Ac (cyclosporine); AM1A (cyclosporine); AM1AL (cyclosporine); AM1c4N9 (cyclosporine); AM1c9 (cyclosporine); AM1c (cyclosporine); AM1c-glucuronide (cyclosporine); AM1 (cyclosporine); AM4N9 (cyclosporine); AM4N (cyclosporine); AM9 (cyclosporine); atorvastatin-acid; atorvastatin-lactone; R-carboxy ibuprofen; S-carboxy ibuprofen; S-carboxy ibuprofen glucuronide; carboxy-gliclazide; cerivastatin; cerivastatin-M1; cerivastatin-M23; cerivastatin-M24; cyclosporine; cyclosporine-sulphate; cysteine-conjugate-acetaminophen; deoxy-fluvastatin-dinor; N-desisopropyl-fluvastatin; dehydro-gliclazide; 31-O-Desmethyl,19-Hydroxy,37, 39-Epoxy-tacrolimus; fluvastatin; des-isopropyl-dihydro-fluvastatin-tetranor; des-isopropyl-dihydro-fluvastatin-tetranor-glucuronide; glucuronide-conjugate of 3-methoxy-acetaminophen; Gliclazide; glucuronide-thiomethyl-acetaminophen conjugate; ibuprofen-S; ibuprofen acyl glucuronide; 3'-hydroxy-iso-delta-4',5'-hydroxy acid form of lovastatin; Losartan-E3174/ losartan-M6; Losartan; Losartan-N1-glucuronide; Losartan-M1; Losartan-M2; Losartan-M4 (glucuronide derivative); Losartan-M5; Losartan-N2-glucuronide / Losartan-M7; lovastatin lactone form; Midazolam; Midazolam-glucuronide; acetaminophen-mercapturate-conjugate/N-acetyl-cysteine-acetaminophen; Methyl-hydroxy-gliclazide; acid metabolite of nifedipine; lactone form of nifedipine; Nitropyridine metabolite of nifedipine; hydroxy metabolite of nifedipine; oxypurinol-1-riboside; oxypurinol-7-riboside; des-isoproylpropionic-acid-fluvastatin; pitavastatin-lactone; pravastatin glucuronide; sulphate-conjugate-3-methoxy-acetaminophen; simvastatin lactone form; simvastatin dihydroxy acid form; sulphate-conjugate of thiomethyl-acetaminophen; sulphate-conjugate-acetaminophen; Tacrolimus; threo-isomer of fluvastain; trans-lactone-fluvastatin; Torasemide; Torasemide-M1; Torasemide-M3; Torasemide-M5; triol metabolite of pravastatin; thiomethyl-sulphoxide-acetaminophen-glucuronide; thiomethyl-sulphoxide-acetaminophen-sulphate; 1-alpha,25-dihydroxyvitamin D2; 1,2-diacylglycerol-chylomicron pool; fatty acid-chylomicron pool; 1-acylglycerol-chylomicron pool; 1,2-diacylglycerol-VLDL pool.
Boundary reactions, extracellular, closed by default: fatty acid-VLDL pool; 1-acylglycerol-VLDL pool; fatty acid-uptake pool; (13Z)-octadecenoic acid; (7Z)-octadecenoic acid; (7Z)-tetradecenoic acid; 7-palmitoleic acid; 8,11-eicosadienoic acid; 9-heptadecylenic acid; bile-PC pool; carbonate; 20-hydroxy-arachidonate; steroids; xenobiotics; N-formyl-L-glutamate; dehydrocholic acid; omega-muricholic acid; taurohyocholic acid; glycohyocholic acid; glycohyodeoxycholic acid; glycodehydrocholic acid; hyocholic acid; tauro-omega-muricholic acid; taurodehydrocholic acid; tauro-hyodeoxycholic acid.
Boundary reactions, extracellular, both ways: TAG-extraction; propanoate; butyrate; valeric acid; hexanoic acid; octanoic acid; nonanoic acid; decanoic acid; glucose; linoleate; linolenate; phytanic acid; histidine; isoleucine; leucine; lysine; methionine; phenylalanine; threonine; tryptophan; valine; H2O; O2; HDL; chylomicron remnant; VLDL remnant; LDL remnant; CO2; alanine; asparagine; glutamine; tyrosine; cysteine; arginine; glycine; proline; serine; aspartate; glutamate; Pi; NH3; sulfate; urate; Fe2+; HCO3-; H+; choline; ethanolamine; glycerol; acetate; ornithine; sulfite; methylimidazoleacetic acid; 4-aminobutyrate; dopamine; noradrenaline; 5-hydroxy-L-tryptophan; adrenaline; Fe3+; D-aspartate; D-alanine; ethanol; 5-formyl-THF; H2S; 1-methylnicotinamide; heme; biotin; keratan sulfate I; keratan sulfate II (core 2-linked); keratan sulfate II (core 4-linked); chondroitin sulfate A (GalNAc4S-GlcA) proteoglycan; chondroitin sulfate B - dermatan sulfate (IdoA2S-GalNAc4S) proteoglycan; chondroitin sulfate C (GalNAc6S-GlcA) proteoglycan; chondroitin sulfate D (GlcNAc6S-GlcA2S) proteoglycan; chondroitin sulfate E (GalNAc4,6diS-GlcA) proteoglycan; hyaluronate; de-Fuc form of PA6; n2m2nmasn; sialyl-Tn antigen; disialyl-T antigen; estradiol-17beta 3-glucuronide; sarcosine; acetoacetate; pyruvate; (R)-3-hydroxybutanoate; L-lactate; D-lactate; mannose; xylitol; fructose; galactose; ADP-ribose; nicotinate; riboflavin; pyridoxine; pantothenate; folate; retinol; iodide; nitrite; chloride; alpha-tocopherol; alpha-tocotrienol; gamma-tocopherol; ITP; dITP; ascorbate; thiamin; hydrogen-cyanide; homoserine; leukotriene F4; oxalate; lipoic acid; glucosamine; selenate; 2-acetyl-1-alkyl-sn-glycero-3-phosphocholine; citrulline; D-xylose; glycophosphatidylinositol-(GPI)-anchored-protein-precursor; 13-cis-retinoyl-glucuronide; 24R,25-dihyoxyvitamin D2; 25-hydroxyvitamin D2; calcidiol; 2-hydroxybutyrate; 2-methylcitrate; 3,4-dihydroxyphenylethyleneglycol; L-dopa; cGMP; L-3-amino-isobutanoate; D-3-amino-isobutanoate; 4-hydroxy-debrisoquine; 4-hydroxyphenylacetate; isocaproic-aldehyde; 4-pyridoxate; 5-alpha-dihydrotestosterone; 5alpha-dihydrotestosterone-glucuronide; pentaglutamyl-folate(DHF); 5-hydroxy-omeprazole; 5-methyl-THF; hexaglutamyl-folate(DHF); heptaglutamyl-folate(DHF); L-arabitol; acetaldehyde; acetone; 3,8-LD1; disialylgalactosylgloboside; adenine; adenosine; ADP; ADP-ribose-2-phosphate.
Boundary reactions, extracellular, both ways: etiocholan-3alpha-ol-17-one 3-glucuronide; AKG; beta-alanine; aldosterone; AMP; androsterone; androsterone-glucuronide; antipyrine; 20alpha-hydroxy-4-pregnen-3-one; aquacob(III)alamin; L-arabinose; bilirubin-bisglucuronoside; bilirubin; cAMP; beta-carotene; (-)-trans-carveol; cys-gly; cholate; glycocholate; taurocholate; glycochenodeoxycholate; taurochenodeoxycholate; cholesterol; citrate; CO; creatine; cytosine; L-carnitine; cortisol; corticosterone; cytidine; deoxycytidine; debrisoquin; deoxyguanosine; dehydroascorbic acid; dehydroepiandrosterone sulfate; dihydrofolate; edaravone; 2,6-dimethylheptanoyl-carnitine; dopamine-3-O-sulfate; deoxyuridine; estradiol-17beta; 16-glucuronide-estriol; estrone-glucuronide; estrone 3-sulfate; formate; IV3Neu5Ac,III4Fuc-Lc4Cer; globoside; (5-L-glutamyl)-L-amino acid; GD1c; GDP; betaine; glycerate; GMP; GP1calpha; GQ1b; GQ1balpha; guanosine; GT1a; GSSG; GSH; GTP; H2O2; hypoxanthine; IMP; inositol; inosine; cystine; leukotriene B4; leukotriene C4; LTD4; leukotriene E4; limonene; maltose; methanol; L-metanephrine; methylglyoxal; NAD+; NADP+; nicotinamide; NO; norepinephrine sulfate; O2-; 9-O-acetylated-GD3; 9-O-acetylated-GT3; omeprazole; phenylacetylglutamine; progesterone; prostaglandin D2; prostaglandin E1; prostaglandin E2; prostaglandin F2alpha; pyridoxamine; pyridoxal; ribitol; retinoate; retinoyl-glucuronide; ribose; (S)-3-sulfolactate; sphinganine-1-phosphate; sphingosine-1-phosphate; serotonin; succinate; sucrose; D-tagatose; taurine; thiocyanate; THF; thymidine; thyroxine; triiodothyronine; testosterone; testosterone glucuronide; thiosulfate; thromboxane A2; UDP; UMP; uracil; urea; uridine; UTP; vitamin D2; vitamin D3; 12-hydroxydodecanoic acid; XTP; estriol; etiocholanolone; D-ornithine; D-arginine; creatinine; glucose-1,6-bisphosphate; L-iduronic acid; agmatine; D-glucitol; G00032; N-acetyl-D-mannosamine; orotate; pyridoxal-phosphate; xanthurenate; homovanillate; G00040; V3(NeuAc)2-Gb5Cer; coproporphyrin I; coproporphyrin III; gpi_sig; dgpi_prot heparan sulfate; mem2emgacpail_prot heparan sulfate; spermine; dolichol; glycogen.
Boundary reactions, extracellular, both ways: adrenic acid; eicosanoate; arachidonate; ATP; DPA; ceramide-1P pool; DHA; 1,2-diacylglycerol-LD-TAG pool; dihomo-gamma-linolenate; omega-3-arachidonic acid; elaidate; Leb Glycolipid; (S)-Glycerate; palmitate; palmitolate; cerotic acid; histamine; margaric acid; lignocerate; gamma-linolenate; 2-lysolecithin pool; 1-acylglycerol-3P pool; nervonic acid; stearate; oleate; PC-LD pool; PE-LD pool; PG-CL pool; Phytanate; PS-LD pool; pentadecylic acid; retinyl-ester; stearidonic acid; TAG-VLDL pool; (9Z,12Z,15Z,18Z,21Z)-TPA; (9Z,12Z,15Z,18Z)-TTA; EPA; myristic acid; cis-vaccenic acid; cholesterol-ester pool; cholest-5-ene-3beta,7alpha,24(S)-triol; cholest-5-ene-3beta,7alpha,25-triol; 4-aminobutanal; CTP; dGMP; dGTP; glycerone; DHAP; FAD; formaldehyde; glucose-1-phosphate; 3-keto-beta-D-galactose; lactose-6-phosphate; 3-ketolactose; uroporphyrinogen I; coproporphyrinogen I; GM2; GM1; PRPP; UDP-glucose; CDP; apoA1; MAM00186s; chitobiose; Chenodeoxycholate; taurolithocholate; glycolithocholate; tauroursodeoxycholate; glycoursodeoxycholate; sulfochenodeoxycholate; lithocholate; ursodeoxycholate; sulfoglycolithocholate; sulfotaurolithocholate; reverse triiodthyronine; prostaglandin A1; prostaglandin A2; prostaglandin B2; prostaglandin E3; prostaglandin F1alpha; malonyl-CoA; eicosanoyl-CoA; CoA; 3-oxodocosanoyl-CoA; Cyanosulfurous Acid Anion; Cyanate; nitryl-chloride; gamma-CEHC-glucuronide; gamma-carboxyethyl-hydroxychroman; ceramide pool; alloxan; hepoxilin A3; 3-Hydroxy Butyryl Carnitine; 3-Hydroxydodecanoylcarnitine; 3-Hydroxydecanoylcarnitine; 3-Hydroxyhexadecenoylcarnitine; 3-Hydroxyhexadecanoylcarnitine; 3-Hydroxy-Isovaleryl Carnitine; 3-Hydroxyoctadecadienoylcarnitine; 3-Hydroxyoctadecanoyl Carnitine; 3-Hydroxy-Tetradecanoyl Carnitine; 3-Hydroxy Tetradecenoyl-7-Carnitine; 3-Hydroxy Trans7,10-Hexadecadienoyl Carnitine; 3-Hydroxy Trans5,8Tetradecadienoyl Carnitine; Decanoyl Carnitine; Sebacoyl Carnitine; Dodecanedioyl Carnitine; Hexadecanedioic Acid Mono-L-Carnitine Ester; O-butanoylcarnitine; Tiglyl Carnitine; Glutaryl Carnitine; Hexanoyl Carnitine; Adipoyl Carnitine; L-octanoylcarnitine; Suberyl Carnitine; cis-erucic acid; behenic acid; Docosanedioicacid; Isovaleryl Carnitine; trans-4-hydroxy-L-proline; carnosine; 3alpha,12alpha-dihydroxy-5beta-cholanate; Glycylsarcosine; Leucylleucine; taurodeoxycholate; FMN; ubiquinone; ubiquinol; 4-hydroxyphenylpyruvate; 3-methyl-2-oxobutyrate; 2-oxo-3-methylvalerate; 4-methyl-2-oxopentanoate; 5-methylthioadenosine; 5-oxoproline; SAH; AICAR; anthranilate; 2-phospho-D-glycerate; 5-hydroxyindoleacetate; phosphocholine; L-cystathionine; dimethylglycine; ethanolamine-phosphate; sn-glycerol-3-PC; glyceraldehyde; guanidinoacetate; homocysteine; isocitrate; 4-hydroxy-2-quinolinecarboxylic acid; L-2-aminoadipate.
Boundary reactions, extracellular, both ways: kynurenine; PEP; quinolinate; xanthosine; 3-phospho-D-glycerate; 3-hydroxyanthranilate; UDP-glucuronate; 3-hydroxy-L-kynurenine; nicotinate ribonucleotide; sn-glycerol-3-phosphate; argininosuccinate; O-acetylcarnitine; O-propanoylcarnitine; (6Z,9Z)-octadecadienoylcarnitine; octadecenoylcarnitine(5); stearoylcarnitine; L-palmitoylcarnitine; 8,9-EET; 12(S)-HPETE; 15(S)-HPETE; 15-Keto-Prostaglandin F2A; 21-hydroxypregnenolone; 4-hydroxyphenyllactate; 3-hydroxyisobutyrate; hydracrylate; 3-(3-Hydroxy-Phenyl)Propionate Hydroxy Derivative Glucuronide; 3-Methylhistidine; 4-acetamidobutanoate; gamma-butyrobetaine; 5,6-Dihydrouracil; 5(S)-HPETE; provitamin D3; Acetyl-Glycine; N-acetylornithine; Adipic Acid; SAM; (S)-2-aminobutanoate; 13(S)-HPODE; 5(S)-HETE; prostaglandin J2; lipoxin A4; anandamide; 5,6-EET; 11,12-EET; 14,15-EET; 9(10)-EpOME; 12(13)-EpOME; 6-oxo-prostaglandin F1alpha; beta-hydroxy-beta-methylbutyrate; 3-O-methyldopa; 6-trans-LTB4; 15(S)-HETrE; 15-deoxy-PGD2; androsterone sulfate; 15(S)-HEPE; leukotriene B5; 14,15-DiHETE; cortisone; Dodecanedioic Acid; (9E)-octadecenoylcarnitine; methylmalonate; Hexadecanediocacid; homogentisate; Homocitrulline; hexanoyl-CoA; linoleic-carnitine; L-pipecolate; (R)-mevalonate; L-hydroxylysine; Sebacicacid; Suberic Acid; N6,N6,N6-trimethyl-L-lysine; tetradecenoylcarnitine(5); thromboxane B2; urocanate; 3-(3-Hydroxy-Phenyl)Propionate; 3-methoxytyramine; 5-aminolevulinate; D-Arabitol; allantoin; cis-gondoic acid; lauric acid; glycolate; phenylacetate; 3-phosphoserine; hippurate; benzoate; normetanephrine; 16alpha-hydroxyestrone; retinal; maltotetraose; dihydrobiopterin; tetrahydrobiopterin; Aspartyl-Lysyl-Glutamate; Lysyl-Glutamyl-Glutamate; SM pool; L-Homocystine; core 4; F1alpha; N-acetylgalactosamine; N-acetylneuraminate; azelaic acid; glycogenin G4G4; 3alpha,7alpha-dihydroxy-5beta-cholestanate; 3alpha,7alpha,12alpha-trihydroxy-5beta-cholestanate; 7-Ketolithocholate; 2-oxobutyrate; D-gluconic acid; fumarate; malate; PPi; indoleacetate; NH4+; galactitol; glucuronate; putrescine; spermidine; xanthine; 4-hydroxybenzoate; 3,4-dihydroxyphenylacetate; phenylpyruvate; tyramine; 2-hydroxyphenylacetate; lanosterol; vanillylmandelate; glyoxalate; isovalerylglycine; Succinylacetone; 2-Hydroxy-Isovalerate; 2-Methyl-3-Hydroxy-Valerate; 3-Hydroxy-3-Methyl-Glutarate; 3-Hydroxy-Glutarate; 4-Hydroxy-Butyrate; 7Z,10Z-Hexadecadienoic Acid; (Z,Z,Z)-7,10,13-Hexadecatrienoic Acid; Trans-Delta-2-Heptadecanoic Acid; 5,8,11,14,17-Eicosapentenoic Acid; N-acetyl-L-cysteine; 4-coumarate; 15(R)-HEPE; ecgonine-methyl ester; 12-hydroxy-arachidonate; 18-hydroxy-arachidonate; squalene; 5-guanidino-2-oxopentanoate; 4-androstene-3,17-dione; dehydroepiandrosterone; 5alpha-androstane-3,17-dione; 5alpha-androstane-3alpha,17beta-diol; estrone.
Boundary reactions, extracellular, both ways: 2-hydroxyestrone; 2-methoxyestradiol-17beta; 21-hydroxyallopregnanolone; 11-deoxycortisol; 11-deoxycorticosterone; pregnenolone; allopregnanolone; 17alpha-hydroxyprogesterone; 17alpha-hydroxypregnenolone; 5alpha-pregnane-3,20-dione; pregnenolone sulfate; 17alpha-hydroxypregnenolone sulfate; 24-hydroxycholesterol; 26-hydroxycholesterol; 25-hydroxycholesterol; desmosterol; cholesterol-sulfate; 3-iodo-L-tyrosine; 3,5-diiodo-L-tyrosine; 13-cis-retinoate; 9-cis-retinoate; 2,5-dihydroxybenzoate; 3,4-dihydroxymandelate; formyl-N-acetyl-5-methoxykynurenamine; peroxynitrite; (18R)-HEPE; 5(S)-HEPE; 5,15-DiHETE; 11-dehydro-thromboxane B2; 4-hydroxy-2-nonenal; homocysteine-thiolactone; gamma-glutamyl-cysteine; N8-acetylspermidine; 5-methoxytryptophol; melatonin; 6-hydroxymelatonin; picolinic acid; salsolinol; uroporphyrin I; N-methylhistamine; porphobilinogen; 1,3-diaminopropane; methylamine; propane-1,2-diol; L-xylulose; D-xylulose; malonic-dialdehyde; sphingosine; hexadecenoylcarnitine(9); imidazole-4-acetate; 5-hydroxytryptophol; 5,10-methylene-THF; protoporphyrin; aminoacetone; quinonoid dihydrobiopterin; sphinganine; selenomethionine; N1-acetylspermidine; calcitriol; pristanic acid; 12,13-hydroxyoctadec-9(z)-enoate; 9,10-hydroxyoctadec-12(Z)-enoate; fructose-1,6-bisphosphate; cocaine; 5-amino-2-oxopentanoic acid; apoC1; apoE; Dopamine 4-O-Sulphate; Dopamine-4-O-Glucuronide; Dopamine-3-O-Glucuronide; 5-S-glutathionyl-dopamine; GD3; glucosylceramide pool; GM3; 3,4-Dihydroxyphenylethanol; PI pool; 12(S)-HHT; 5-S-glutathionyl-L-dopa; Galactosyl Glucosyl Ceramide; GA1; NADH; Ursodeoxycholic acid 3-sulfate; 3'-S-hydroxy-pravastatin; 3'-S-hydroxy-pravastatin-tetranor; allopurinol; desacyl dehydro-pravastatin; ibuprofen-R; N-desmethyl-rosuvastatin; oxypurinol; pitavastatin; pitavastatin-M3; pravastatin; rosuvastatin; rosuvastatin-5S-lactone; taurine conjugate of S-ibuprofen; 2-arachidonoylglycerol; TAG-chylomicron pool; (10Z)-heptadecenoic acid; (11Z,14Z)-eicosadienoic acid; (11Z,14Z,17Z)-eicosatrienoic acid; (13Z)-eicosenoic acid; (13Z,16Z)-docosadienoic acid; 10,13,16,19-docosatetraenoic acid; 10,13,16-docosatriynoic acid; 12,15,18,21-tetracosatetraenoic acid; 13,16,19-docosatrienoic acid; 9-eicosenoic acid; cis-cetoleic acid; henicosanoic acid; mead acid; nonadecylic acid; physeteric acid; tricosanoic acid; tridecylic acid; ximenic acid; retinyl palmitate; biomass; chenodiol; LacCer pool; arachidonate derivatives; 1,2-diacylglycerol-LD-PC pool.

Subsystem: Exchange/demand reactions